Pantothenate and CoA biosynthesis in Gardnerella pickettii 00703C2mash
Subsystem of 698959.3 (emmamglass/bacterialvaginosis_interactions), a genome-scale metabolic model of Gardnerella pickettii 00703C2mash. It holds 9 reactions and 7 genes.
The model file names no subsystems; reactions are grouped by the subsystem or pathway that their identifiers have in BiGG, VMH, KEGG or MetaCyc, so a group may be only a fragment of its pathway.
The model names genes by KEGG entries, such as gvg:HMPREF0421_20896. These are probably homologs, not this organism's own genes.

1. Acetolactate Synthase, EC 2.2.1.6
   2 Pyruvate + H+ => ALCTT + CO2  (cytosol)
   Genes: gvg:HMPREF0421_20896

2. ATP:pantothenate 4'-phosphotransferase, EC 2.7.1.33, 2.7.1.34
   Pantetheine + ATP <=> Phosphopantetheine + ADP + H+  (cytosol)
   Genes: gvh:HMPREF9231_0649

3. Pantetheine-Phosphate Adenylyltransferase, EC 2.7.7.3
   Phosphopantetheine + ATP => Dephospho-CoA + PPi  (cytosol)
   Genes: gvh:HMPREF9231_0402

4. Dephospho-Coa Kinase, EC 2.7.1.24
   ATP + Dephospho-CoA => ADP + CoA + H+  (cytosol)
   Genes: gvg:HMPREF0421_20978 or gvh:HMPREF9231_0594

5. ATP:pantothenate 4'-phosphotransferase, EC 2.7.1.33
   N-Pantothenoylcysteine + ATP <=> (R)-4'-Phosphopantothenoyl-L-cysteine + ADP + H+  (cytosol)
   Genes: gvh:HMPREF9231_0649

6. CoA:apo-[acyl-carrier-protein] pantetheinephosphotransferase, EC 2.7.8.-, 2.7.8.7
   apo-ACP + CoA <=> ACP + Adenosine 3-5-bisphosphate  (cytosol)
   Genes: gvh:HMPREF9231_0309

7. (R)-Pantoate:NADP+ 2-oxidoreductase, EC 1.1.1.169
   Pantoate + NADP <=> 2-Dehydropantoate + NADPH + H+  (cytosol)
   Genes: gvh:HMPREF9231_0081

8. (R)-pantetheine amidohydrolase, EC 3.5.1.92
   H2O + Pantetheine <=> PAN + Cysteamine  (cytosol)

9. ATP:pantothenate 4'-phosphotransferase, EC 2.7.1.33
   PAN + ATP <=> 4-phosphopantothenate + ADP + H+  (cytosol)
   Genes: gvh:HMPREF9231_0649

Genes: gvh:HMPREF9231_0402, gvg:HMPREF0421_20896, gvg:HMPREF0421_20978, gvh:HMPREF9231_0594, gvh:HMPREF9231_0649, gvh:HMPREF9231_0309, gvh:HMPREF9231_0081